One subsystem of 1196172.3 (emmamglass/PATHGENN), a genome-scale metabolic model of Listeria monocytogenes serotype 4b str. 02-1289: 74 reactions and 89 genes.
The model file names no subsystems; reactions are grouped by the subsystem or pathway that their identifiers have in BiGG, VMH, KEGG or MetaCyc, so a group may be only a fragment of its pathway.
Gene identifiers with a prefix, such as aft:BBF96_01750, appear to be sequence matches in KEGG and can belong to other species.

1. 3.6.4.9-RXN, EC 3.6.1.15, 3.6.1.3, 3.6.1.5
   H2O + ATP -> ADP + Phosphate + H+  (cytosol)
   Genes: aft:BBF96_01750 or aoe:Clos_0054 or kzo:NCTC404_01161 or cmq:B840_02390 or gps:C427_1952 or aaxa:NCTC10138_00241 or lmf:LMOf2365_1881 or saf:SULAZ_1426 or mmet:MCMEM_1083

2. GTP:pyruvate 2-O-phosphotransferase, EC 2.7.1.40
   GDP + Phosphoenolpyruvate + H+ <-> Pyruvate + GTP  (cytosol)
   Genes: lmf:LMOf2365_1592

3. dATP:pyruvate O2-phosphotransferase, EC 2.7.1.40
   dGDP + Phosphoenolpyruvate + H+ <-> dGTP + Pyruvate  (cytosol)
   Genes: lmf:LMOf2365_1592

4. dATP:pyruvate 2-O-phosphotransferase, EC 2.7.1.40
   dADP + Phosphoenolpyruvate + H+ <-> dATP + Pyruvate  (cytosol)
   Genes: lmf:LMOf2365_1592

5. Dadp Phosphotransferase, EC 2.7.4.6
   ATP + dADP <-> ADP + dATP  (cytosol)
   Genes: lmf:LMOf2365_1958

6. 2'-Deoxyguanosine 5'-triphosphate diphosphohydrolase, EC 3.6.1.-, 3.6.1.19
   H2O + dGTP -> dGMP + PPi + 2 H+  (cytosol)
   Genes: gct:GC56T3_0826 or lmf:LMOf2365_1248 or ntr:B0W44_04475

7. Dgmp Phosphotransferase, EC 2.7.4.12, 2.7.4.8
   ATP + H+ + dGMP <-> ADP + dGDP  (cytosol)
   Genes: lmt:LMRG_00974

8. 2'-Deoxyguanosine 5'-diphosphate:oxidized-thioredoxin, EC 1.17.4.1
   GDP + trdrd <-> H2O + dGDP + trdox  (cytosol)
   Genes: lmf:LMOf2365_2186 or naa:Nps_03390 or lmo:lmo2155

9. Dgdp Phosphotransferase, EC 2.7.4.6
   ATP + dGDP <-> ADP + dGTP  (cytosol)
   Genes: lmf:LMOf2365_1958

10. dGTP triphosphohydrolase, EC 3.1.5.1
   H2O + dGTP <-> Deoxyguanosine + H+ + Triphosphate  (cytosol)
   Genes: lmf:LMOf2365_2636

11. 2'-Deoxyadenosine 5'-diphosphate:oxidized-thioredoxin, EC 1.17.4.1
   ADP + trdrd <-> H2O + dADP + trdox  (cytosol)
   Genes: lmf:LMOf2365_2186 or naa:Nps_03390 or lmo:lmo2155

12. Atp:Damp Phosphotransferase, EC 2.7.4.11, 2.7.4.3
   dAMP + ATP + H+ <-> ADP + dADP  (cytosol)
   Genes: lmf:LMOf2365_2584

13. 2'-Deoxyguanosine 5'-monophosphate phosphohydrolase, EC 3.1.3.5
   H2O + dGMP -> Phosphate + Deoxyguanosine  (cytosol)
   Genes: pam:PANA_2639 or pdh:B9T62_01610 or bck:BCO26_2186 or lmf:LMOf2365_0148

14. Sulfate Adenylyltransferase, EC 2.7.7.4
   APS + PPi -> Sulfate + ATP  (cytosol)
   Genes: bsym:CIT39_26695 or nio:NITINOP_1277 or fer:FNB15_04195 or dvn:HQ394_03370 or pmob:HG718_01310 or bsk:BCA52141_I1379

15. Adenylylsulfate Kinase, EC 2.7.1.25
   ATP + APS <-> 3-phosphoadenylylsulfate + ADP + H+  (cytosol)
   Genes: bsym:CIT39_26695 or nio:NITINOP_1277 or fer:FNB15_04195 or dvn:HQ394_03370 or pmob:HG718_01310 or bsk:BCA52141_I1379

16. Adenylokinase, EC 2.7.4.3
   AMP + ATP + H+ <-> 2 ADP  (cytosol)
   Genes: lmf:LMOf2365_2584

17. XTP pyrophosphohydrolase, EC 3.6.1.-, 3.6.1.19, 3.6.1.66
   XTP + H2O -> PPi + 2 H+ + XMP  (cytosol)
   Genes: gct:GC56T3_0826 or lmf:LMOf2365_1248 or ntr:B0W44_04475

18. IMP dehydrogenase, EC 1.1.1.205
   IMP + H2O + NAD <-> XMP + NADH + H+  (cytosol)
   Genes: lmf:LMOf2365_0150 or lmo:lmo2758 or halp:DOS48_04445 or kcr:Kcr_1078

19. Gmp Synthetase, EC 6.3.4.1, 6.3.5.2
   ATP + NH3 + XMP -> PPi + AMP + 3 H+ + GMP  (cytosol)
   Genes: lmf:LMOf2365_1110 or lpp:lpp2859

20. Guanylate Kinase, EC 2.7.4.8
   ATP + H+ + GMP <-> ADP + GDP  (cytosol)
   Genes: lmt:LMRG_00974

21. 5'-AMP nucleotidase, EC 3.1.3.5
   H2O + GMP <-> Guanosine + Phosphate  (cytosol)
   Genes: pdh:B9T62_01610 or bck:BCO26_2186 or lmf:LMOf2365_0148

22. GMP synthase, EC 6.3.5.2
   H2O + ATP + L-Glutamine + XMP -> PPi + AMP + L-Glutamate + 3 H+ + GMP  (cytosol)
   Genes: lmf:LMOf2365_1110 or lpp:lpp2859

23. Xanthosine 5'-Phosphate Phosphohydrolase, EC 3.1.3.5
   H2O + XMP -> Xanthosine + Phosphate  (cytosol)
   Genes: pdh:B9T62_01610 or bck:BCO26_2186 or lmf:LMOf2365_0148

24. GTP diphosphohydrolase (diphosphate-forming), EC 3.6.1.19, 3.6.1.8
   H2O + GTP -> PPi + 2 H+ + GMP  (cytosol)
   Genes: gct:GC56T3_0826 or lmf:LMOf2365_1248 or ntr:B0W44_04475

25. Allantoate deiminase, EC 3.5.3.9
   Allantoate + H2O + 2 H+ <-> Ureidoglycine + CO2 + NH3  (cytosol)
   Genes: lmf:LMOf2365_0566

26. Adenylate Cyclase, Nucleus, EC 4.6.1.1
   ATP -> PPi + H+ + cAMP  (cytosol)
   Genes: mlg:CWB41_11695 or arp:NIES39_E02730 or lfs:HFV01_24045 or puv:PUV_17270 or ter:Tery_3412 or apm:HIMB5_00008340 or bof:FQV39_14725 or aba:Acid345_2395 or mmic:RN08_1798 or len:LEP3755_10520 or teh:GKE56_07695 or cap:CLDAP_05270

27. Adenosine 3',5'-Phosphate 5'-Nucleotidohydrolase, Nucleus, EC 3.1.4.17, 3.1.4.53
   cAMP + H2O -> AMP + H+  (cytosol)
   Genes: mmil:sm9_0626 or halg:HUG10_17610 or ccoh:SAMEA4530647_0482 or nic:DSQ20_08145 or fsy:FsymDg_3445

28. Guanylate Cyclase, Nucleus, EC 4.6.1.1, 4.6.1.2
   GTP -> cGMP + PPi + H+  (cytosol)
   Genes: mlg:CWB41_11695 or arp:NIES39_E02730 or lfs:HFV01_24045 or puv:PUV_17270 or ter:Tery_3412 or apm:HIMB5_00008340 or bof:FQV39_14725 or aba:Acid345_2395 or mmic:RN08_1798 or len:LEP3755_10520 or teh:GKE56_07695 or cap:CLDAP_05270

29. Xmp:Pyrophosphate Phosphoribosyltransferase, EC 2.4.2.22, 2.4.2.8
   XAN + PRPP -> PPi + H+ + XMP  (cytosol)
   Genes: esg:EsVE80_15250 or lmo:lmo1885 or lmf:LMOf2365_0230

30. Diphosphate 5-Phospho-Alpha-D-Ribosyltransferase, EC 2.4.2.22, 2.4.2.7, 2.4.2.8
   Guanine + PRPP -> PPi + H+ + GMP  (cytosol)
   Genes: esg:EsVE80_15250 or lmo:lmo1885 or lmf:LMOf2365_0230 or syf:Synpcc7942_2454 or lmf:LMOf2365_1543

31. Adp-Ribose Pyrophosphatase, EC 3.6.1.-, 3.6.1.13, 3.6.1.21
   ADPribose + H2O -> AMP + 2 H+ + ribose-5-phosphate  (cytosol)
   Genes: lmf:LMOf2365_1995 or masy:DPH57_01655

32. Urate,Nadh:Oxygen Oxidoreductase (5-Hydroxyisourate Forming), EC 1.14.13.113
   Urate + NADH + O2 + H+ -> 5-Hydroxyisourate + H2O + NAD  (cytosol)
   Genes: kgy:EHF36_08190

33. Phosphoribosylaminoimidazole-Succinocarboxamide Synthetase, EC 6.3.2.6
   5'-Phosphoribosyl-4-carboxy-5-aminoimidazole + ATP + L-Aspartate -> SAICAR + ADP + Phosphate + 2 H+  (cytosol)
   Genes: lmf:LMOf2365_1797

34. 6-N-(1,2-Dicarboxyethyl)Amp Amp-Lyase, EC 4.3.2.2
   SAICAR <-> Fumarate + AICAR  (cytosol)
   Genes: lmf:LMOf2365_1798

35. 6-N-(1,2-dicarboxyethyl)AMP AMP-lyase, EC 4.3.2.2
   Adenylosuccinate <-> AMP + Fumarate  (cytosol)
   Genes: lmf:LMOf2365_1798

36. 10-Formyltetrahydrofolate:5'-phosphoribosyl-5-amino-4-, EC 2.1.2.3
   10-Formyltetrahydrofolate + AICAR <-> FAICAR + Tetrahydrofolate  (cytosol)
   Genes: lmf:LMOf2365_1790

37. Phosphoribosylglycinamide Formyltransferase, EC 2.1.2.2
   10-Formyltetrahydrofolate + GAR <-> H+ + Tetrahydrofolate + N-Formyl-GAR  (cytosol)
   Genes: lmf:LMOf2365_1791

38. Phosphoribosylformylglycinamidine Synthase, EC 6.3.5.3
   N-Formyl-GAR + H2O + ATP + L-Glutamine -> 5'-Phosphoribosylformylglycinamidine + ADP + Phosphate + L-Glutamate + H+  (cytosol)
   Genes: hco:LOKO_01542 or tnr:Thena_1233

39. Phosphoribosylformylglycinamidine Cyclo-Ligase, EC 6.3.3.1
   ATP + 5'-Phosphoribosylformylglycinamidine <-> ADP + Phosphate + H+ + AIR  (cytosol)
   Genes: ruk:A4V00_16220 or lmf:LMOf2365_1792 or clt:CM240_2724

40. 5-Amino-1-(5-Phospho-D-Ribosyl)Imidazole:Carbon-Dioxide Ligase (Adp-Forming), EC 6.3.4.18
   AIR + ATP + H2CO3 -> 5-phosphoribosyl-5-carboxyaminoimidazole + ADP + Phosphate + 2 H+  (cytosol)
   Genes: lmoz:LM1816_07472

41. IMP 1,2-hydrolase (decyclizing), EC 2.1.2.3, 3.5.4.10
   FAICAR -> H2O + IMP  (cytosol)
   Genes: lmf:LMOf2365_1790

42. ADENYLOSUCCINATE-SYNTHASE-RXN, EC 6.3.4.4
   GTP + L-Aspartate + IMP -> Adenylosuccinate + Phosphate + GDP + 2 H+  (cytosol)
   Genes: lmf:LMOf2365_0065

43. 5'-AMP nucleotidase, EC 3.1.3.5, 3.1.3.99
   H2O + IMP <-> Inosine + Phosphate  (cytosol)
   Genes: pdh:B9T62_01610 or bck:BCO26_2186 or lmf:LMOf2365_0148

44. Gtp Diphosphokinase, EC 2.7.6.5
   ATP + GTP <-> AMP + 2 H+ + Guanosine 5'-triphosphate,3'-diphosphate  (cytosol)
   Genes: lmf:LMOf2365_0818 or lmf:LMOf2365_1542 or lmo:lmo0967

45. Guanosine-5'-Triphosphate,3'-Diphosphate Pyrophosphatase, EC 3.6.1.11, 3.6.1.40
   Guanosine 5'-triphosphate,3'-diphosphate + H2O -> Guanosine 3',5'-bis(diphosphate) + Phosphate + H+  (cytosol)
   Genes: tav:G4V39_10830

46. Guanosine-3',5'-bis(diphosphate) 3'-pyrophosphohydrolase, EC 3.1.7.2
   H2O + Guanosine 3',5'-bis(diphosphate) -> PPi + GDP  (cytosol)
   Genes: lmf:LMOf2365_1542 or bmd:BMD_2402

47. Bis(5'-Adenosyl)-Triphosphatase, EC 3.6.1.29
   ApppA + H2O -> ADP + AMP + H+  (cytosol)
   Genes: kdi:Krodi_0287

48. 1-(5'-Phosphoribosyl)-5-Amino-4-Imidazolecarboxamide:Pyrophosphate Phosphoribosyltransferase, EC 2.4.2.7
   5-Amino-4-imidazolecarboxyamide + PRPP -> AICAR + PPi + H+  (cytosol)
   Genes: syf:Synpcc7942_2454 or lmf:LMOf2365_1543

49. 5-carboxyamino-1-(5-phospho-D-ribosyl)imidazole carboxymutase, EC 5.4.99.18
   5'-Phosphoribosyl-4-carboxy-5-aminoimidazole -> H+ + 5-phosphoribosyl-5-carboxyaminoimidazole  (cytosol)
   Genes: lmf:LMOf2365_1800

50. APS:ATP adenylyltransferase, EC 2.7.7.53
   ATP + APS -> Sulfate + H+ + AppppA  (cytosol)
   Genes: mmal:CKJ54_13250

51. Bis(5'-Nucleosyl)-Tetraphosphatase (Symmetrical), EC 3.6.1.41
   AppppA + H2O <-> 2 ADP  (cytosol)
   Genes: saln:SALB1_2097

52. ADP:ATP adenylyltransferase, EC 2.7.7.53
   ATP + ADP -> Phosphate + H+ + AppppA  (cytosol)
   Genes: mmal:CKJ54_13250

53. 5'-Nucleotidase, EC 3.1.3.5
   H2O + AMP -> Adenosine + Phosphate  (cytosol)
   Genes: pdh:B9T62_01610 or bck:BCO26_2186 or lmf:LMOf2365_0148

54. Purine Nucleoside Phosphorylase, EC 2.4.2.1
   Phosphate + Adenosine <-> Adenine + Ribose 1-phosphate  (cytosol)
   Genes: lmf:LMOf2365_1983 or lmo:lmo1856

55. ADENPRIBOSYLTRAN-RXN, EC 2.4.2.7, 2.4.2.8
   PRPP + Adenine -> PPi + AMP + H+  (cytosol)
   Genes: syf:Synpcc7942_2454 or lmf:LMOf2365_1543

56. Deoxyadenosine:orthophosphate ribosyltransferase, EC 2.4.2.1
   Adenine + deoxyribose-1-phosphate -> Phosphate + Deoxyadenosine  (cytosol)
   Genes: lmf:LMOf2365_1983 or lmo:lmo1856

57. ATP:deoxyadenosine 5'-phosphotransferase, EC 2.7.1.76
   Deoxyadenosine + ATP <-> ADP + H+ + dAMP  (cytosol)
   Genes: ldl:LBU_1779

58. 2'-Deoxyadenosine 5'-monophosphate phosphohydrolase, EC 3.1.3.5
   H2O + dAMP -> Phosphate + Deoxyadenosine  (cytosol)
   Genes: pam:PANA_2639 or pdh:B9T62_01610 or bck:BCO26_2186 or lmf:LMOf2365_0148

59. Adenine aminohydrolase, EC 3.5.4.2
   H2O + H+ + Adenine <-> NH3 + HYXN  (cytosol)
   Genes: lmf:LMOf2365_1767

60. Hypoxanthine Phosphoribosyltransferase, EC 2.4.2.8
   HYXN + PRPP -> PPi + H+ + IMP  (cytosol)
   Genes: lmf:LMOf2365_0230

61. Inosine:Phosphate Alpha-D-Ribosyltransferase, EC 2.4.2.1, 2.4.2.15
   HYXN + Ribose 1-phosphate -> Phosphate + Inosine  (cytosol)
   Genes: lmf:LMOf2365_1983 or lmo:lmo1856

62. Deoxyinosine:orthophosphate ribosyltransferase, EC 2.4.2.1, 2.4.2.4
   HYXN + deoxyribose-1-phosphate -> Deoxyinosine + Phosphate  (cytosol)
   Genes: lmf:LMOf2365_1983 or lmo:lmo1856

63. Xanthosine:Orthophosphate Ribosyltransferase, EC 2.4.2.-, 2.4.2.1
   XAN + Ribose 1-phosphate -> Phosphate + Xanthosine  (cytosol)
   Genes: lmf:LMOf2365_1983 or lmo:lmo1856

64. Purine Nucleoside Phosphorylase, EC 2.4.2.1, 2.4.2.15
   Guanine + Ribose 1-phosphate -> Phosphate + Guanosine  (cytosol)
   Genes: lmf:LMOf2365_1983 or lmo:lmo1856

65. Deoxyguanosine:orthophosphate ribosyltransferase, EC 2.4.2.1, 2.4.2.4
   Guanine + deoxyribose-1-phosphate -> Phosphate + Deoxyguanosine  (cytosol)
   Genes: lmf:LMOf2365_1983 or lmo:lmo1856

66. ATP:carbamate phosphotransferase, EC 2.7.2.2
   ADP + 2 H+ + Carbamoylphosphate -> ATP + CO2 + NH3  (cytosol)
   Genes: lmf:LMOf2365_0048

67. Glutamine Ribosylpyrophosphate 5-Phosphate Amidotransferase, EC 2.4.2.14
   H2O + L-Glutamine + PRPP -> 5-Phosphoribosylamine + PPi + L-Glutamate + H+  (cytosol)
   Genes: lmn:LM5578_1968

68. Phosphoribosylglycinamide Synthetase, EC 6.3.4.13
   ATP + Glycine + 5-Phosphoribosylamine -> ADP + Phosphate + H+ + GAR  (cytosol)
   Genes: lmf:LMOf2365_1789

69. ATP:IDP phosphotransferase, EC 2.7.4.6
   ATP + IDP <-> ADP + ITP  (cytosol)
   Genes: lmf:LMOf2365_1958

70. Inosine 5'-triphosphate pyrophosphohydrolase, EC 3.6.1.-, 3.6.1.19, 3.6.1.8
   ITP + H2O -> PPi + 2 H+ + IMP  (cytosol)
   Genes: gct:GC56T3_0826 or lmf:LMOf2365_1248 or ntr:B0W44_04475

71. ATP:ADP phosphatransferase
   ->
   Genes: lmf:LMOf2365_1958 Closed in the default model.

72. Gdp Phosphotransferase, EC 2.7.4.6
   ATP + GDP <-> ADP + GTP  (cytosol)
   Genes: lmf:LMOf2365_1958

73. Atp:Didp Phosphotransferase, EC 2.7.4.6
   dIDP + ATP <-> dITP + ADP  (cytosol)
   Genes: lmf:LMOf2365_1958

74. 2'-Deoxyinosine-5'-triphosphate pyrophosphohydrolase, EC 3.6.1.-, 3.6.1.19
   dITP + H2O -> dIMP + PPi + 2 H+  (cytosol)
   Genes: gct:GC56T3_0826 or lmf:LMOf2365_1248 or ntr:B0W44_04475

Genes: aft:BBF96_01750, aoe:Clos_0054, kzo:NCTC404_01161, cmq:B840_02390, gps:C427_1952, aaxa:NCTC10138_00241, lmf:LMOf2365_1881, saf:SULAZ_1426, mmet:MCMEM_1083, lmf:LMOf2365_1592, bsym:CIT39_26695, nio:NITINOP_1277, fer:FNB15_04195, dvn:HQ394_03370, pmob:HG718_01310, bsk:BCA52141_I1379, lmf:LMOf2365_0150, lmo:lmo2758, halp:DOS48_04445, kcr:Kcr_1078, lmf:LMOf2365_2584, ldl:LBU_1779, gct:GC56T3_0826, lmf:LMOf2365_1248, ntr:B0W44_04475, lmf:LMOf2365_0566, mmil:sm9_0626, halg:HUG10_17610, ccoh:SAMEA4530647_0482, nic:DSQ20_08145, fsy:FsymDg_3445, mlg:CWB41_11695, arp:NIES39_E02730, lfs:HFV01_24045, puv:PUV_17270, ter:Tery_3412, apm:HIMB5_00008340, bof:FQV39_14725, aba:Acid345_2395, mmic:RN08_1798, len:LEP3755_10520, teh:GKE56_07695, cap:CLDAP_05270, lmf:LMOf2365_2186, naa:Nps_03390, lmo:lmo2155, esg:EsVE80_15250, lmo:lmo1885, lmf:LMOf2365_0230, syf:Synpcc7942_2454, lmf:LMOf2365_1543, lmf:LMOf2365_1995, masy:DPH57_01655, lmoz:LM1816_07472, lmf:LMOf2365_0065, hco:LOKO_01542, tnr:Thena_1233, kgy:EHF36_08190, lmf:LMOf2365_1797, tav:G4V39_10830, ruk:A4V00_16220, lmf:LMOf2365_1792, clt:CM240_2724, lmf:LMOf2365_2636, lmt:LMRG_00974, lmf:LMOf2365_0818, lmf:LMOf2365_1542, lmo:lmo0967, kdi:Krodi_0287, saln:SALB1_2097, pam:PANA_2639, pdh:B9T62_01610, bck:BCO26_2186, lmf:LMOf2365_0148, lmf:LMOf2365_1800, lmf:LMOf2365_1110, lpp:lpp2859, lmf:LMOf2365_1791, bmd:BMD_2402, lmf:LMOf2365_1798, mmal:CKJ54_13250, lmf:LMOf2365_1983, lmo:lmo1856, lmf:LMOf2365_1767, lmf:LMOf2365_0048, lmn:LM5578_1968, lmf:LMOf2365_1790, lmf:LMOf2365_1958, lmf:LMOf2365_1789

Subsystem: Purine metabolism